One subsystem of Lactobacillus rhamnosus LOCK900 (Tjmoutinho/Lactobacillus), a genome-scale metabolic model of Lacticaseibacillus rhamnosus: 8 reactions and 9 genes.
The model file names no subsystems; reactions are grouped by the subsystem or pathway that their identifiers have in BiGG, VMH, KEGG or MetaCyc, so a group may be only a fragment of its pathway.

1. dTTP:alpha-D-glucose-1-phosphate thymidylyltransferase, EC 2.7.7.24
   Glucose-1-phosphate + TTP <-> PPi + dTDPglucose  (cytosol)
   Genes: 1316933_._3_._peg_._1945

2. dTDPglucose 4,6-hydro-lyase, EC 4.2.1.46
   dTDPglucose -> H2O + dTDP-4-oxo-6-deoxy-D-glucose  (cytosol)
   Genes: 1316933_._3_._peg_._1943

3. dTDP-4-dehydro-6-deoxy-D-glucose 3,5-epimerase, EC 5.1.3.13
   dTDP-4-oxo-6-deoxy-D-glucose <-> dTDP-4-oxo-L-rhamnose  (cytosol)
   Genes: 1316933_._3_._peg_._1944 or 1316933_._3_._peg_._92

4. dTDP-6-deoxy-L-mannose:NADP+ 4-oxidoreductase, EC 1.1.1.133
   NADP + dTDP-rhamnose <-> NADPH + H+ + dTDP-4-oxo-L-rhamnose  (cytosol)
   Genes: 1316933_._3_._peg_._1942 or 1316933_._3_._peg_._1942

5. 1D-myo-Inositol 3-phosphate phosphohydrolase, EC 3.1.3.25
   H2O + Inositol 3-phosphate -> Phosphate + L-Inositol  (cytosol)
   Genes: 1316933_._3_._peg_._1258

6. myo-Inositol:NAD+ 2-oxidoreductase, EC 1.1.1.18
   NAD + L-Inositol <-> NADH + H+ + 2-Inosose  (cytosol)
   Genes: 1316933_._3_._peg_._252

7. ATP:streptomycin 6-phosphotransferase, EC 2.7.1.72
   ATP + Streptomycin <-> ADP + Streptomycin 6-phosphate  (cytosol)
   Genes: 1316933_._3_._peg_._1149

8. ATP:D-glucose 6-phosphotransferase, EC 2.7.1.1, 2.7.1.2
   ATP + D-Glucose <-> ADP + H+ + D-glucose-6-phosphate  (cytosol)
   Genes: 1316933_._3_._peg_._1612

Genes: 1316933_._3_._peg_._1944, 1316933_._3_._peg_._92, 1316933_._3_._peg_._1943, 1316933_._3_._peg_._252, 1316933_._3_._peg_._1945, 1316933_._3_._peg_._1258, 1316933_._3_._peg_._1149, 1316933_._3_._peg_._1612, 1316933_._3_._peg_._1942

Subsystem: Streptomycin biosynthesis